Pathway: Two-component system - Staphylococcus epidermidis PM221
KEGG pathway sepp02020
Organism: Staphylococcus epidermidis PM221 (Prokaryotes > Bacteria > Bacilli > Staphylococcus)
Derived from the reference map by orthology, which does not show that the pathway is active here.
Class: Environmental Information Processing > Signal transduction

[Interactions and regulation (reference wiring, genes placed by orthology)]
* Orthophosphate is linked to SEB_01392 [phoR] (relation type not given).
* SEB_01392 [phoR] activates SEB_01393 [phoB1] by phosphorylation.
* SEB_01393 [phoB1] induces expression of SEB_02199 [ALP].
* SEB_01026 [desK] activates SEB_01027 [desR] by phosphorylation.
* SEB_01555 [vraS] activates SEB_01554 [vraR] by phosphorylation.
* Oxygen is linked to SEB_01196 [resE] (relation type not given).
* SEB_01196 [resE] activates SEB_01197 [resD] by phosphorylation.
* SEB_01197 [resD] induces expression of SEB_00794 [COX15].
* SEB_00019 [vicK] activates SEB_00018 [vicR] by phosphorylation.
* Oxygen is linked to SEB_01977 [nreB] (relation type not given).
* SEB_01977 [nreB] activates SEB_01976 [nreC] by phosphorylation.
* SEB_01976 [nreC] induces expression of SEB_01974 [narT], SEB_01977 [nreB], SEB_01976 [nreC], SEB_01982 [narG], SEB_01981 [narH] and SEB_01979 [narI].
* Bacitracin is linked to SEB_02194 [braE] (relation type not given).
* SEB_00396 [saeS] activates SEB_00397 [saeR] by phosphorylation.
* Colistin sulfate/Polymyxin B is linked to the complex of SEB_00349 [vraF] + SEB_00350 [vraG] (relation type not given).
* SEB_00350 [vraG] activates SEB_00348 [graS].
* SEB_01125 [arlS] activates SEB_01127 [arlR] by phosphorylation.
* SEB_00076 [nisK] activates SEB_00075 [nisR] by phosphorylation.
* SEB_00075 [nisR] induces expression of SEB_00076 [nisK] and SEB_00075 [nisR].
* SEB_02018 [lytS] activates SEB_02019 [lytT] by phosphorylation.
* SEB_02019 [lytT] induces expression of SEB_02020 [lrgA] and SEB_02021 [lrgB].
* SEB_01650 [agrD] is linked to SEB_01652 [agrC] via AIP-1/AIP-2/AIP-3.
* SEB_01652 [agrC] activates SEB_01653 [agrA] by phosphorylation.
* SEB_02194 [braE] activates SEB_02196 [braS].
* SEB_02196 [braS] activates SEB_02197 [braR] by phosphorylation.
* SEB_02197 [braR] induces expression of SEB_02194 [braE], SEB_02390 [bceA] and SEB_02391 [bceB].

[Genes]
* SEB_01401: NADP-dependent malic enzyme [K00027; EC 1.1.1.38]
* SEB_01982: Respiratory nitrate reductase alpha chain [K00370; EC 1.7.5.1, 1.7.99.-]
* SEB_01981: Respiratory nitrate reductase beta chain [K00371; EC 1.7.5.1, 1.7.99.-]
* SEB_01979: Respiratory nitrate reductase gamma chain [K00374; EC 1.7.5.1, 1.7.99.-]
* SEB_00760: Cytochrome d ubiquinol oxidase subunit I [K00425; EC 7.1.1.7]
* SEB_00761: Cytochrome d ubiquinol oxidase subunit II [K00426; EC 7.1.1.7]
* SEB_00266: 3-ketoacyl-CoA thiolase @ Acetyl-CoA acetyltransferase [K00626; EC 2.3.1.9]
* SEB_02379: 3-ketoacyl-CoA thiolase @ Acetyl-CoA acetyltransferase [K00626; EC 2.3.1.9]
* SEB_02199: Alkaline phosphatase [K01077; EC 3.1.3.1]
* SEB_00049: potassium-transporting ATPase KdpC subunit [K01548]
* SEB_01720: UDP-N-acetylglucosamine 2-epimerase [K01791; EC 5.1.3.14]
* SEB_00965: Glutamine synthetase type I [K01915; EC 6.3.1.2]
* SEB_01096: phosphate transport system substrate-binding protein [K02040]
* SEB_00794: Heme A synthase, cytochrome oxidase biogenesis protein Cox15-CtaA [K02259; EC 1.17.99.9]
* SEB_00001: chromosomal replication initiator protein [K02313]
* SEB_00601: D-alanine--poly(phosphoribitol) ligase subunit 1 [K03367; EC 6.1.1.13]
* SEB_00602: membrane protein involved in D-alanine export [K03739]
* SEB_00604: D-alanine transfer protein [K03740]
* SEB_00701: Serine protease, DegP/HtrA, do-like [K04771; EC 3.4.21.107]
* SEB_01428: Serine protease, DegP/HtrA, do-like [K04771; EC 3.4.21.107]
* SEB_02020: holin-like protein [K05338]
* SEB_02021: holin-like protein LrgB [K05339]
* SEB_01392: Phosphate regulon sensor protein PhoR [K07636; EC 2.7.13.3]
* SEB_01196: Staphylococcal respiratory response protein SrrB [K07651; EC 2.7.13.3]
* SEB_00019: Two-component sensor kinase SA14-24 [K07652; EC 2.7.13.3]
* SEB_01393: two-component system, OmpR family, alkaline phosphatase synthesis response regulator PhoP [K07658]
* SEB_00018: two-component system, OmpR family, response regulator VicR [K07668]
* SEB_01555: Sensor histidine kinase VraS [K07681; EC 2.7.13.3]
* SEB_01977: Two component sensor histidine kinase [K07683; EC 2.7.13.3]
* SEB_01027: two-component system, NarL family, response regulator DesR [K07693]
* SEB_01554: two-component system, NarL family, vancomycin resistance associated response regulator VraR [K07694]
* SEB_01976: two-component system, NarL family, response regulator NreC [K07696]
* SEB_02018: Autolysis histidine kinase LytS [K07704; EC 2.7.13.3]
* SEB_02019: two-component system, LytTR family, response regulator LytT [K07705]
* SEB_01652: accessory gene regulator protein C [K07706; EC 2.7.13.3]
* SEB_01653: two-component system, LytTR family, response regulator AgrA [K07707]
* SEB_01197: two-component system, OmpR family, response regulator ResD [K07775]
* SEB_01026: Two-component sensor histidine kinase [K07778; EC 2.7.13.3]
* SEB_01650: AgrD protein [K07800]
* SEB_01649: Accessory gene regulator B [K07813]
* SEB_01947: hemin transport system permease protein [K09813]
* SEB_01946: hemin transport system ATP-binding protein [K09814; EC 7.6.2.-]
* SEB_00396: Sensor histidine protein kinase SaeS (exoprotein expression protein S) [K10681; EC 2.7.13.3]
* SEB_00397: two-component system, OmpR family, response regulator SaeR [K10682]
* SEB_01974: MFS transporter, NNP family, putative nitrate transporter [K10850]
* SEB_02390: bacitracin transport system ATP-binding protein [K11631]
* SEB_02391: bacitracin transport system permease protein [K11632]
* SEB_00603: D-alanine--poly(phosphoribitol) ligase subunit 2 [K14188; EC 6.1.1.13]
* SEB_01066: FmtC (MrpF) protein involved in methicillin resistance / L-lysine modification of phosphatidylglycerol [K14205; EC 2.3.2.3]
* SEB_01125: Two component system histidine kinase ArlS [K18940; EC 2.7.13.3]
* SEB_01127: two-component system, OmpR family, response regulator ArlR [K18941]
* SEB_00348: Two-component sensor histidine kinase BceS [K19077; EC 2.7.13.3]
* SEB_00349: cationic antimicrobial peptide transport system ATP-binding protein [K19079]
* SEB_00350: cationic antimicrobial peptide transport system permease protein [K19080]
* SEB_02196: Putative two-component sensor histidine kinase [K19081; EC 2.7.13.3]
* SEB_02197: two-component system, OmpR family, response regulator protein BraR/BceR [K19082]
* SEB_02194: bacitracin transport system permease protein [K19084]
* SEB_00076: two-component sensor histidine kinase [K20487; EC 2.7.13.3]
* SEB_00075: two-component system, OmpR family, lantibiotic biosynthesis response regulator NisR/SpaR [K20488]
* SEB_01551: Low molecular weight protein tyrosine phosphatase [K25307; EC 3.1.3.48]
